Lactobacillus backii strain L101 (Tjmoutinho/Lactobacillus): Purine metabolism
Organism: Loigolactobacillus backii
42 reactions and 39 genes.
The model file names no subsystems; reactions are grouped by the subsystem or pathway that their identifiers have in BiGG, VMH, KEGG or MetaCyc, so a group may be only a fragment of its pathway.

- H2O + ATP → ADP + Phosphate + H+ in the cytosol. ATP phosphohydrolase (protein-secreting) (EC 3.6.1.15, 3.6.1.3, 3.6.1.5), encoded by 375175__SBML_DOTUSBML_DOT__peg_._1032 or 375175__SBML_DOTUSBML_DOT__peg_._1769.
- H2O + Guanosine 3',5'-bis(diphosphate) → PPi + GDP in the cytosol. guanosine-3',5'-bis(diphosphate) 3'-diphosphohydrolase (EC 3.1.7.2), encoded by 375175__SBML_DOTUSBML_DOT__peg_._2361 or 375175__SBML_DOTUSBML_DOT__peg_._2362.
- ATP + AMP + H+ ⇌ 2 ADP in the cytosol. ATP:AMP phosphotransferase (EC 2.7.4.3), encoded by 375175__SBML_DOTUSBML_DOT__peg_._1868.
- GTP + trdrd → H2O + dGTP + trdox in the cytosol. 2'-Deoxyguanosine 5'-triphosphate:oxydized-thioredoxin 2'-oxidoreductase (EC 1.17.4.2), encoded by 375175__SBML_DOTUSBML_DOT__peg_._1386.
- ATP + Deoxyguanosine ⇌ ADP + H+ + dGMP in the cytosol. ATP:deoxyguanosine 5'-phosphotransferase (EC 2.7.1.113), encoded by ((375175__SBML_DOTUSBML_DOT__peg_._1831 or 375175__SBML_DOTUSBML_DOT__peg_._2138) and (375175__SBML_DOTUSBML_DOT__peg_._1831 or 375175__SBML_DOTUSBML_DOT__peg_._2138)) or (375175__SBML_DOTUSBML_DOT__peg_._1831 or 375175__SBML_DOTUSBML_DOT__peg_._2138).
- ATP + H+ + dGMP ⇌ ADP + dGDP in the cytosol. ATP:(d)GMP phosphotransferase (EC 2.7.4.12, 2.7.4.8), encoded by 375175__SBML_DOTUSBML_DOT__peg_._577 or 375175__SBML_DOTUSBML_DOT__peg_._577.
- H2O + Adenosine ⇌ D-Ribose + Adenine in the cytosol. Adenosine ribohydrolase (EC 3.2.2.1, 3.2.2.7, 3.2.2.8), encoded by 375175__SBML_DOTUSBML_DOT__peg_._715.
- H2O + Xanthosine ⇌ D-Ribose + XAN in the cytosol. Xanthosine ribohydrolase (EC 3.2.2.1, 3.2.2.8), encoded by 375175__SBML_DOTUSBML_DOT__peg_._715.
- H2O + Inosine ⇌ D-Ribose + HYXN in the cytosol. Inosine ribohydrolase (EC 3.2.2.1, 3.2.2.2, 3.2.2.8), encoded by 375175__SBML_DOTUSBML_DOT__peg_._715.
- H2O + Guanosine ⇌ D-Ribose + Guanine in the cytosol. Guanosine ribohydrolase (EC 3.2.2.1, 3.2.2.8), encoded by 375175__SBML_DOTUSBML_DOT__peg_._715.
- PRPP + Guanine → PPi + H+ + GMP in the cytosol. GMP:diphosphate 5-phospho-alpha-D-ribosyltransferase (EC 2.4.2.22, 2.4.2.7, 2.4.2.8), encoded by 375175__SBML_DOTUSBML_DOT__peg_._381.
- NADPH + 2 H+ + GMP → NADP + NH3 + IMP in the cytosol. inosine-5'-phosphate:NADP+ oxidoreductase (aminating) (EC 1.6.6.8, 1.7.1.7), encoded by 375175__SBML_DOTUSBML_DOT__peg_._1942.
- GTP + L-Aspartate + IMP → Phosphate + GDP + 2 H+ + Adenylosuccinate in the cytosol. IMP:L-aspartate ligase (GDP-forming) (EC 6.3.4.4), encoded by 375175__SBML_DOTUSBML_DOT__peg_._1350.
- Adenylosuccinate ⇌ AMP + Fumarate in the cytosol. N6-(1,2-dicarboxyethyl)AMP AMP-lyase (fumarate-forming) (EC 4.3.2.2), encoded by 375175__SBML_DOTUSBML_DOT__peg_._1884 or 375175__SBML_DOTUSBML_DOT__peg_._1884.
- SAICAR ⇌ H+ + Fumarate + AICAR in the cytosol. 1-(5'-Phosphoribosyl)-5-amino-4-(N-succinocarboxamide)-imidazole AMP-lyase (EC 4.3.2.2), encoded by 375175__SBML_DOTUSBML_DOT__peg_._1884 or 375175__SBML_DOTUSBML_DOT__peg_._1884.
- 10-Formyltetrahydrofolate + AICAR ⇌ Tetrahydrofolate + FAICAR in the cytosol. 10-Formyltetrahydrofolate:5'-phosphoribosyl-5-amino-4-imidazolecarboxamide formyltransferase (EC 2.1.2.3), encoded by 375175__SBML_DOTUSBML_DOT__peg_._1239 and 375175__SBML_DOTUSBML_DOT__peg_._1239.
- 10-Formyltetrahydrofolate + GAR ⇌ H+ + Tetrahydrofolate + N-Formyl-GAR in the cytosol. 10-Formyltetrahydrofolate:5'-phosphoribosylglycinamide formyltransferase (EC 2.1.2.2), encoded by 375175__SBML_DOTUSBML_DOT__peg_._1240 or 375175__SBML_DOTUSBML_DOT__peg_._1240.
- H2O + ATP + L-Glutamine + N-Formyl-GAR → ADP + Phosphate + L-Glutamate + H+ + 5'-Phosphoribosylformylglycinamidine in the cytosol. 5'-Phosphoribosylformylglycinamide:L-glutamine amido-ligase (ADP-forming) (EC 6.3.5.3), encoded by (375175__SBML_DOTUSBML_DOT__peg_._1243 or 375175__SBML_DOTUSBML_DOT__peg_._1244) and 375175__SBML_DOTUSBML_DOT__peg_._1245 and 375175__SBML_DOTUSBML_DOT__peg_._1246.
- ATP + 5'-Phosphoribosylformylglycinamidine ⇌ ADP + Phosphate + H+ + AIR in the cytosol. 2-(Formamido)-N1-(5-phosphoribosyl)acetamidine cyclo-ligase (ADP-forming) (EC 6.3.3.1), encoded by 375175__SBML_DOTUSBML_DOT__peg_._1241 or 375175__SBML_DOTUSBML_DOT__peg_._1241.
- H2O + IMP ⇌ FAICAR in the cytosol. IMP 1,2-hydrolase (decyclizing) (EC 2.1.2.3, 3.5.4.10), encoded by 375175__SBML_DOTUSBML_DOT__peg_._1239 and 375175__SBML_DOTUSBML_DOT__peg_._1239.
- H2O + NAD + IMP ⇌ NADH + H+ + XMP in the cytosol. IMP:NAD+ oxidoreductase (EC 1.1.1.205), encoded by 375175__SBML_DOTUSBML_DOT__peg_._1193.
- ATP + H+ + GMP ⇌ ADP + GDP in the cytosol. ATP:GMP phosphotransferase (EC 2.7.4.8), encoded by 375175__SBML_DOTUSBML_DOT__peg_._577 or 375175__SBML_DOTUSBML_DOT__peg_._577.
- PRPP + HYXN → PPi + H+ + IMP in the cytosol. IMP:diphosphate phospho-D-ribosyltransferase (EC 2.4.2.8), encoded by 375175__SBML_DOTUSBML_DOT__peg_._381.
- PRPP + XAN → PPi + H+ + XMP in the cytosol. XMP:pyrophosphate phosphoribosyltransferase (EC 2.4.2.22, 2.4.2.8), encoded by 375175__SBML_DOTUSBML_DOT__peg_._381 or 375175__SBML_DOTUSBML_DOT__peg_._1882.
- PRPP + Adenine → PPi + AMP + H+ in the cytosol. AMP:diphosphate phospho-D-ribosyltransferase (EC 2.4.2.7, 2.4.2.8), encoded by 375175__SBML_DOTUSBML_DOT__peg_._2304.
- H2O + L-Glutamine + PRPP → PPi + L-Glutamate + H+ + 5-Phosphoribosylamine in the cytosol. 5-phosphoribosylamine:diphosphate phospho-alpha-D-ribosyltransferase (glutamate-amidating) (EC 2.4.2.14), encoded by 375175__SBML_DOTUSBML_DOT__peg_._1242 or 375175__SBML_DOTUSBML_DOT__peg_._994.
- ATP + Glycine + 5-Phosphoribosylamine → ADP + Phosphate + H+ + GAR in the cytosol. 5-Phospho-D-ribosylamine:glycine ligase (ADP-forming) (EC 6.3.4.13), encoded by 375175__SBML_DOTUSBML_DOT__peg_._1238.
- ATP + L-Aspartate + 5'-Phosphoribosyl-4-carboxy-5-aminoimidazole → ADP + Phosphate + H+ + SAICAR in the cytosol. 1-(5-Phosphoribosyl)-5-amino-4-carboxyimidazole:L-aspartate ligase (ADP-forming) (EC 6.3.2.6), encoded by 375175__SBML_DOTUSBML_DOT__peg_._1247 or 375175__SBML_DOTUSBML_DOT__peg_._1241.
- H2O + ADPribose → AMP + 2 H+ + ribose-5-phosphate in the cytosol. ADPribose ribophosphohydrolase (EC 3.6.1.-, 3.6.1.13, 3.6.1.21), encoded by 375175__SBML_DOTUSBML_DOT__peg_._1614 or 375175__SBML_DOTUSBML_DOT__peg_._2246.
- ATP + Deoxyadenosine ⇌ ADP + H+ + dAMP in the cytosol. ATP:deoxyadenosine 5'-phosphotransferase (EC 2.7.1.76), encoded by (375175__SBML_DOTUSBML_DOT__peg_._1831 or 375175__SBML_DOTUSBML_DOT__peg_._2138) and (375175__SBML_DOTUSBML_DOT__peg_._1831 or 375175__SBML_DOTUSBML_DOT__peg_._2138).
- ATP + H+ + dAMP ⇌ ADP + dADP in the cytosol. ATP:dAMP phosphotransferase (EC 2.7.4.11, 2.7.4.3), encoded by 375175__SBML_DOTUSBML_DOT__peg_._1868.
- Phosphate + Urate-3-ribonucleoside ⇌ Urate + Ribose 1-phosphate in the cytosol. urate-3-ribonucleoside:phosphate D-ribosyltransferase (EC 2.4.2.16), encoded by 375175__SBML_DOTUSBML_DOT__peg_._942.
- ADP + trdrd → H2O + dADP + trdox in the cytosol. 2'-Deoxyadenosine 5'-diphosphate:oxidized-thioredoxin 2'-oxidoreductase (EC 1.17.4.1), encoded by 375175__SBML_DOTUSBML_DOT__peg_._1659 and 375175__SBML_DOTUSBML_DOT__peg_._887 and 375175__SBML_DOTUSBML_DOT__peg_._888.
- ATP + GTP ⇌ AMP + 2 H+ + Guanosine 5'-triphosphate,3'-diphosphate in the cytosol. ATP:GTP 3'-diphosphotransferase (EC 2.7.6.5), encoded by (375175__SBML_DOTUSBML_DOT__peg_._2361 or 375175__SBML_DOTUSBML_DOT__peg_._2362) or 375175__SBML_DOTUSBML_DOT__peg_._1933.
- ATP → PPi + H+ + cAMP in the cytosol. ATP diphosphate-lyase (cyclizing; 3',5'-cyclic-AMP-forming) (EC 4.6.1.1), encoded by 375175__SBML_DOTUSBML_DOT__peg_._1932 or 375175__SBML_DOTUSBML_DOT__peg_._1932.
- H2O + 2',3'-Cyclic AMP → H+ + 3'-AMP in the cytosol. 2',3'-Cyclic AMP 3'-nucleotidohydrolase (EC 3.1.4.16), encoded by 375175__SBML_DOTUSBML_DOT__peg_._2605.
- H2O + 2',3'-Cyclic GMP → H+ + Gp in the cytosol. 2',3'-Cyclic GMP 3'-nucleotidohydrolase (EC 3.1.4.16), encoded by 375175__SBML_DOTUSBML_DOT__peg_._2605.
- ATP + Adenosine ⇌ ADP + AMP + H+ in the cytosol. ATP:adenosine 5'-phosphotransferase (EC 2.7.1.20, 2.7.1.74), encoded by 375175__SBML_DOTUSBML_DOT__peg_._661.
- GDP + trdrd → H2O + dGDP + trdox in the cytosol. 2'-Deoxyguanosine 5'-diphosphate:oxidized-thioredoxin 2'-oxidoreductase (EC 1.17.4.1), encoded by 375175__SBML_DOTUSBML_DOT__peg_._1659 and 375175__SBML_DOTUSBML_DOT__peg_._887 and 375175__SBML_DOTUSBML_DOT__peg_._888.
- H2O + 5-Hydroxyisourate → H+ + 5-Hydroxy-2-oxo-4-ureido-2,5-dihydro-1H-imidazole-5-carboxylate in the cytosol. 5-Hydroxyisourate amidohydrolase (EC 3.5.2.17), encoded by 375175__SBML_DOTUSBML_DOT__peg_._2485.
- 5-Hydroxy-2-oxo-4-ureido-2,5-dihydro-1H-imidazole-5-carboxylate → CO2 + (R)-Allantoin in the cytosol. rxn04457, no gene assigned.
- ATP + trdrd → H2O + dATP + trdox in the cytosol. 2'-Deoxyadenosine 5'-triphosphate:oxydized-thioredoxin 2'-oxidoreductase (EC 1.17.4.2), encoded by 375175__SBML_DOTUSBML_DOT__peg_._1386.

Genes: 375175__SBML_DOTUSBML_DOT__peg_._381, 375175__SBML_DOTUSBML_DOT__peg_._1032, 375175__SBML_DOTUSBML_DOT__peg_._1769, 375175__SBML_DOTUSBML_DOT__peg_._1884, 375175__SBML_DOTUSBML_DOT__peg_._2361, 375175__SBML_DOTUSBML_DOT__peg_._2362, 375175__SBML_DOTUSBML_DOT__peg_._1942, 375175__SBML_DOTUSBML_DOT__peg_._1868, 375175__SBML_DOTUSBML_DOT__peg_._1386, 375175__SBML_DOTUSBML_DOT__peg_._1831, 375175__SBML_DOTUSBML_DOT__peg_._2138, 375175__SBML_DOTUSBML_DOT__peg_._715, 375175__SBML_DOTUSBML_DOT__peg_._2304, 375175__SBML_DOTUSBML_DOT__peg_._1242, 375175__SBML_DOTUSBML_DOT__peg_._994, 375175__SBML_DOTUSBML_DOT__peg_._1350, 375175__SBML_DOTUSBML_DOT__peg_._577, 375175__SBML_DOTUSBML_DOT__peg_._1247, 375175__SBML_DOTUSBML_DOT__peg_._1241, 375175__SBML_DOTUSBML_DOT__peg_._1882, 375175__SBML_DOTUSBML_DOT__peg_._1239, 375175__SBML_DOTUSBML_DOT__peg_._1614, 375175__SBML_DOTUSBML_DOT__peg_._2246, 375175__SBML_DOTUSBML_DOT__peg_._1238, 375175__SBML_DOTUSBML_DOT__peg_._942, 375175__SBML_DOTUSBML_DOT__peg_._1659, 375175__SBML_DOTUSBML_DOT__peg_._887, 375175__SBML_DOTUSBML_DOT__peg_._888, 375175__SBML_DOTUSBML_DOT__peg_._1933, 375175__SBML_DOTUSBML_DOT__peg_._1932, 375175__SBML_DOTUSBML_DOT__peg_._2605, 375175__SBML_DOTUSBML_DOT__peg_._1193, 375175__SBML_DOTUSBML_DOT__peg_._1243, 375175__SBML_DOTUSBML_DOT__peg_._1244, 375175__SBML_DOTUSBML_DOT__peg_._1245, 375175__SBML_DOTUSBML_DOT__peg_._1246, 375175__SBML_DOTUSBML_DOT__peg_._661, 375175__SBML_DOTUSBML_DOT__peg_._2485, 375175__SBML_DOTUSBML_DOT__peg_._1240